One subsystem of Generated by homology with MetaCyc database (JunGeng/Microbiota-D3), a genome-scale metabolic model of Dorea longicatena DSM 13814: 4 reactions and 4 genes.

reaction | equation | compartment | EC | gene rule | PMID
IMP dehydrogenase;inosine-5'-monophosphate dehydrogenase;inosine 5'-monophosphate dehydrogenase | IMP + NAD+ + H2O <-> NADH + H+ + XMP | system | 1.1.1.205 | guaB [WP_006428536.1] | -
GMP synthase;xanthosine-5'-phosphate:L-glutamine amido-ligase (AMP-forming) | ATP + L-glutamine + H2O + XMP -> AMP + L-glutamate + GMP + diphosphate + 2 H+ | system | 6.3.5.2 | guaA [WP_044919655.1] | -
GMP kinase;guanylate kinase | ATP + GMP <-> ADP + GDP | system | 2.7.4.8 | gmk [WP_006426704.1] | -
GDP kinase | ATP + GDP -> ADP + GTP | system | 2.7.4.6 | NQ508_RS02440 [WP_022415192.1] | -

Subsystem: guanosine ribonucleotides de novo biosynthesis